# Cardiolipin Biosynthesis CL(18:0/16:0/20:4(5Z,8Z,11Z,14Z)/20:4(5Z,8Z,11Z,14Z)) (SMP0069404, PW070417)

Organism: Mus musculus
Category: Metabolic

## Description
Cardiolipin (CL) is an important component of the inner mitochondrial membrane where it constitutes about 20% of the total lipid composition. It is essential for the optimal function of numerous enzymes that are involved in mitochondrial energy metabolism (Wikipedia). Cardiolipin biosynthesis occurs mainly in the mitochondria, but there also exists an alternative synthesis route for CDP-diacylglycerol that takes place in the endoplasmic reticulum. This second route may supplement this pathway. All membrane-localized enzymes are coloured dark green in the image. First, dihydroxyacetone phosphate (or glycerone phosphate) from glycolysis is used by the cytosolic enzyme glycerol-3-phosphate dehydrogenase [NAD(+)] to synthesize sn-glycerol 3-phosphate. Second, the mitochondrial outer membrane enzyme glycerol-3-phosphate acyltransferase esterifies an acyl-group to the sn-1 position of sn-glycerol 3-phosphate to form 1-acyl-sn-glycerol 3-phosphate (lysophosphatidic acid or LPA). Third, the enzyme 1-acyl-sn-glycerol-3-phosphate acyltransferase converts LPA into phosphatidic acid (PA or 1,2-diacyl-sn-glycerol 3-phosphate) by esterifying an acyl-group to the sn-2 position of the glycerol backbone. PA is then transferred to the inner mitochondrial membrane to continue cardiolipin synthesis. Fourth, magnesium-dependent phosphatidate cytidylyltransferase catalyzes the conversion of PA into CDP-diacylglycerol. Fifth, CDP-diacylglycerol--glycerol-3-phosphate 3-phosphatidyltransferase synthesizes phosphatidylglycerophosphate (PGP). Sixth, phosphatidylglycerophosphatase and protein-tyrosine phosphatase dephosphorylates PGP to form phosphatidylglycerol (PG). Last, cardiolipin synthase catalyzes the synthesis of cardiolipin by transferring a phosphatidyl group from a second CDP-diacylglycerol to PG. It requires a divalent metal cation cofactor.

## Reactions
1. NADH + Dihydroxyacetone phosphate + Hydrogen Ion => NAD + Glycerol 3-phosphate; catalyst: Glycerol-3-phosphate dehydrogenase [NAD(+)], cytoplasmic (Gpd1)
2. Stearoyl-CoA + Glycerol 3-phosphate => Coenzyme A + LPA(18:0/0:0); catalyst: Glycerol-3-phosphate acyltransferase 1, mitochondrial (Gpam)
3. LPA(18:0/0:0) + Palmityl-CoA => Coenzyme A + PA(18:0/16:0); catalyst: 1-acyl-sn-glycerol-3-phosphate acyltransferase epsilon (Agpat5)
4. Transport: PA(18:0/16:0) [Mitochondrial Outer Membrane] => PA(18:0/16:0) [Mitochondrial Inner Membrane]
5. Cytidine triphosphate + PA(18:0/16:0) => Pyrophosphate + CDP-DG(18:0/16:0); catalyst: Phosphatidate cytidylyltransferase 2 (Cds2); EC 2.7.7.41
6. CDP-DG(18:0/16:0) + Glycerol 3-phosphate => Cytidine monophosphate + PGP(18:0/16:0); catalyst: CDP-diacylglycerol--glycerol-3-phosphate 3-phosphatidyltransferase, mitochondrial (Pgs1); EC 2.7.8.5
7. Water + PGP(18:0/16:0) => PG(18:0/16:0) + Phosphate; catalyst: Phosphatidylglycerophosphatase and protein-tyrosine phosphatase 1 (Ptpmt1)
8. PG(18:0/16:0) + CDP-DG(20:4(5Z,8Z,11Z,14Z)/20:4(5Z,8Z,11Z,14Z)) => Cytidine monophosphate + CL(18:0/16:0/20:4(5Z,8Z,11Z,14Z)/20:4(5Z,8Z,11Z,14Z)); catalyst: Cardiolipin synthase (CMP-forming) (Crls1)

## Linked pathways
Glycolysis via Dihydroxyacetone phosphate

## Proteins
Glycerol-3-phosphate acyltransferase 1, mitochondrial (Gpam, Q61586); Phosphatidylglycerophosphatase and protein-tyrosine phosphatase 1 (Ptpmt1, Q66GT5); CDP-diacylglycerol--glycerol-3-phosphate 3-phosphatidyltransferase, mitochondrial (Pgs1, Q8BHF7); Phosphatidate cytidylyltransferase 2 (Cds2, Q99L43); 1-acyl-sn-glycerol-3-phosphate acyltransferase epsilon (Agpat5, Q9D1E8); Cardiolipin synthase (CMP-forming) (Crls1, Q80ZM8); Glycerol-3-phosphate dehydrogenase [NAD(+)], cytoplasmic (Gpd1, P13707)

## Metabolites
CDP-DG(18:0/16:0); CDP-DG(20:4(5Z,8Z,11Z,14Z)/20:4(5Z,8Z,11Z,14Z)); CL(18:0/16:0/20:4(5Z,8Z,11Z,14Z)/20:4(5Z,8Z,11Z,14Z)); Coenzyme A; Cytidine monophosphate; Cytidine triphosphate; Dihydroxyacetone phosphate; Glycerol 3-phosphate; Hydrogen Ion; LPA(18:0/0:0); NAD; NADH; PA(18:0/16:0); PG(18:0/16:0); PGP(18:0/16:0); Palmityl-CoA; Phosphate; Pyrophosphate; Stearoyl-CoA; Water